Nucleotide interconversion in Klebsiella pneumoniae UHKPC57
Subsystem of AGORA2 Klebsiella pneumoniae UHKPC57, a genome-scale metabolic model of Klebsiella pneumoniae UHKPC57, version 2.01. It holds 86 reactions and 76 genes.
Reactions are grouped by the subsystem they have in other AGORA2 strains.

1. 2,3-Cyclic UMP 3-nucleotidohydrolase (23PDE2), EC 3.1.4.16
   2,3-cyclic UMP(1-) + H2O -> 3-UMP(2-) + H+  (cytoplasm)
   Genes: WP_020324902.1 or HK60_RS07685

2. 2,3-Cyclic CMP 3-nucleotidohydrolase (23PDE4), EC 3.1.4.16
   2,3-Cyclic CMP + H2O -> 3-cmp + H+  (cytoplasm)
   Genes: HK60_RS07685 or WP_020324902.1

3. 2,3-Cyclic AMP 3-nucleotidohydrolase (23PDE7), EC 3.1.4.16
   2,3-Cyclic AMP + H2O -> 3-AMP(2-) + H+  (cytoplasm)
   Genes: WP_020324902.1 or HK60_RS07685

4. 2,3-Cyclic GMP 3-nucleotidohydrolase (23PDE9), EC 3.1.4.16
   2,3-Cyclic GMP + H2O -> 3-GMP + H+  (cytoplasm)
   Genes: WP_020324902.1 or HK60_RS07685

5. Adenylate Kinase (ADK1), EC 2.7.4.3
   AMP + ATP <-> 2 ADP  (cytoplasm)
   Genes: 1284817.3.1042_17.peg

6. Adentylate Kinase (GTP) (ADK3), EC 2.7.4.10, 2.7.4.4
   AMP + GTP <-> ADP + GDP  (cytoplasm)
   Genes: 1284817.3.1042_17.peg

7. Adenylate Cyclase (ADNCYC), EC 4.6.1.1
   ATP -> 3,5-cyclic AMP(1-) + Diphosphate  (cytoplasm)
   Genes: WP_002883383.1 or HK60_RS12730 or HK60_RS04235 or WP_002883383.1 or HK60_RS12730 or HK60_RS04235

8. 3, 5-Cyclic-Nucleotide Phosphodiesterase (PDE1), EC 3.1.4.17, 3.1.4.53
   3,5-cyclic AMP(1-) + H2O -> AMP + H+  (cytoplasm)
   Genes: HK60_RS12800 or HK60_RS13275

9. ADPribose Diphosphatase (ADPRDP), EC 3.6.1.13
   ADPribose + H2O -> AMP + 2 H+ + alpha-D-Ribose 5-phosphate  (cytoplasm)
   Genes: HK60_RS12790 or WP_004181557.1

10. AMP nucleosidase (AMPN), EC 3.2.2.4
   AMP + H2O -> Adenine + alpha-D-Ribose 5-phosphate  (cytoplasm)
   Genes: WP_004148975.1 or HK60_RS21360

11. adenine deaminase (ADD), EC 3.5.4.2
   Adenine + H2O + H+ -> Hypoxanthine + Ammonium  (cytoplasm)
   Genes: WP_020324369.1 or HK60_RS11160

12. Purine-Nucleoside Phosphorylase (Adenosine) (PUNP1), EC 2.4.2.1
   Adenosine + phosphate <-> Adenine + alpha-D-Ribose 1-phosphate  (cytoplasm)
   Genes: HK60_RS19680 or WP_002887789.1

13. Purine-Nucleoside Phosphorylase (Xanthosine) (PUNP7), EC 2.4.2.-, 2.4.2.1
   phosphate + xanthosine <-> alpha-D-Ribose 1-phosphate + Xanthine  (cytoplasm)
   Genes: HK60_RS19680 or WP_002887789.1

14. Ap4A hydrolase (AP4AH), EC 3.6.1.41
   P(1),P(4)-bis(5-adenosyl) tetraphosphate(4-) + H2O -> 2 ADP + 2 H+  (cytoplasm)
   Genes: HK60_RS13385

15. 3, 5-Bisphosphate Nucleotidase (BPNT), EC 3.1.3.7, 3.1.3.97
   H2O + adenosine 3,5-bismonophosphate(4-) -> AMP + phosphate  (cytoplasm)
   Genes: HK60_RS07680

16. 3,5-Cyclic-nucleotide 5-nucleotidohydrolase (CNNH)
   3,5-Cyclic nucleotide + H2O <-> Nucleoside 5-phosphate  (cytoplasm)
   Genes: HK60_RS13275 or HK60_RS12800

17. ATPcytidine 5-Phosphotransferase (CYTDK1), EC 2.7.1.213, 2.7.1.48
   ATP + Cytidine -> ADP + CMP + H+  (cytoplasm)
   Genes: HK60_RS11315 or WP_002912442.1 or HK60_RS01670 or WP_004181132.1

18. cytidine kinase (GTP) (CYTDK2), EC 2.7.1.213, 2.7.1.48
   Cytidine + GTP -> CMP + GDP + H+  (cytoplasm)
   Genes: HK60_RS11315 or WP_002912442.1 or HK60_RS01670 or WP_004181132.1

19. Cytidylate Kinase (CMP) (CYTK1), EC 2.7.4.14, 2.7.4.25
   ATP + CMP <-> ADP + CDP  (cytoplasm)
   Genes: WP_002898160.1 or HK60_RS08610

20. adenylate kinase (CTP) (ADK5)
   AMP + CTP <-> ADP + CDP  (cytoplasm)
   Genes: 1284817.3.1042_17.peg

21. Nucleoside-Diphosphate Kinase (ATP:CDP) (NDPK3), EC 2.7.4.6
   ATP + CDP <-> ADP + CTP  (cytoplasm)
   Genes: HK60_RS02100 or WP_004144312.1

22. dCTP deaminase (DCTPD2), EC 3.5.4.13
   CTP + H2O + H+ -> Ammonium + UTP  (cytoplasm)
   Genes: HK60_RS11320 or WP_004151145.1

23. CTP Synthase (NH3) (CTPS1), EC 6.3.4.2
   ATP + Ammonium + UTP -> ADP + CTP + 2 H+ + phosphate  (cytoplasm)
   Genes: HK60_RS18250 or HK60_RS17065 or HK60_RS15140 or WP_004144895.1

24. ribonucleoside-triphosphate reductase (CTP) (RNTR3), EC 1.17.4.2
   CTP + Reduced thioredoxin -> dCTP + H2O + Oxidized thioredoxin  (cytoplasm)
   Genes: HK60_RS23005

25. adenylate kinase (dCTP) (ADK8)
   AMP + dCTP <-> ADP + dCDP  (cytoplasm)
   Genes: 1284817.3.1042_17.peg

26. Cytidylate Kinase (dCMP) (CYTK2), EC 2.7.4.13, 2.7.4.14, 2.7.4.25
   ATP + dCMP <-> ADP + dCDP  (cytoplasm)
   Genes: HK60_RS08610 or WP_002898160.1

27. Nucleoside-Diphosphate Kinase (ATP:dCDP) (NDPK7), EC 2.7.4.6
   ATP + dCDP <-> ADP + dCTP  (cytoplasm)
   Genes: HK60_RS02100 or WP_004144312.1

28. dCTP deaminase (DCTPD), EC 3.5.4.13
   dCTP + H2O + H+ -> dUTP + Ammonium  (cytoplasm)
   Genes: HK60_RS11320 or WP_004151145.1

29. adenylate kinase (dUTP) (ADK11)
   AMP + dUTP <-> ADP + dUDP  (cytoplasm)
   Genes: 1284817.3.1042_17.peg

30. Nucleoside-Diphosphate Kinase (ATP:dUDP) (NDPK6), EC 2.7.4.6
   ATP + dUDP <-> ADP + dUTP  (cytoplasm)
   Genes: HK60_RS02100 or WP_004144312.1

31. ATP:dUMP Phosphotransferase (URIDK3), EC 3.2.1.18
   ATP + dUMP <-> ADP + dUDP  (cytoplasm)
   Genes: HK60_RS24090 or HK60_RS25325 or WP_002922664.1

32. UTPcytidine 5-phosphotransferase (CYTDK4), EC 2.7.1.48
   Cytidine + UTP -> CMP + H+ + UDP  (cytoplasm)
   Genes: HK60_RS11315 or WP_002912442.1 or HK60_RS01670 or WP_004181132.1

33. Nucleoside-Diphosphate Kinase (ATP:UDP) (NDPK2), EC 2.7.4.6
   ATP + UDP <-> ADP + UTP  (cytoplasm)
   Genes: 1284817.3.4981_16.peg

34. ribonucleoside-triphosphate reductase (UTP) (RNTR4), EC 1.17.4.2
   Reduced thioredoxin + UTP -> dUTP + H2O + Oxidized thioredoxin  (cytoplasm)
   Genes: HK60_RS23005

35. Uridine triphosphate:AMP phosphotransferase (UTPATPT), EC 2.7.4.10
   AMP + UTP <-> ADP + UDP  (cytoplasm)
   Genes: 1284817.3.1042_17.peg

36. Ribonucleoside-Diphosphate Reductase (CDP) (RNDR3), EC 1.17.4.1
   CDP + Reduced thioredoxin -> dCDP + H2O + Oxidized thioredoxin  (cytoplasm)
   Genes: HK60_RS20520 or (HK60_RS08800 and HK60_RS08795 and HK60_RS08790) or HK60_RS20525

37. Deoxyguanylate Kinase (dGMP:ATP) (DGK1), EC 2.7.4.12, 2.7.4.13, 2.7.4.8
   ATP + dGMP <-> ADP + dGDP  (cytoplasm)
   Genes: HK60_RS24090 or WP_002922664.1 or HK60_RS25325 or HK60_RS25325 or WP_002922664.1 or HK60_RS24090

38. adenylate kinase (dGTP) (ADK9)
   AMP + dGTP <-> ADP + dGDP  (cytoplasm)
   Genes: 1284817.3.1042_17.peg

39. Nucleoside-Diphosphate Kinase (ATP:dGDP) (NDPK5), EC 2.7.4.6
   ATP + dGDP <-> ADP + dGTP  (cytoplasm)
   Genes: HK60_RS02100 or WP_004144312.1

40. Nucleoside triphosphate tripolyhydrolase (NTPTP1), EC 3.1.5.1
   dGTP + H2O -> Deoxyguanosine + triphosphate(5-)  (cytoplasm)
   Genes: WP_004145871.1

41. adenylate kinase (Inorganic triphosphate) (ADK2), EC 2.7.4.3
   AMP + triphosphate(5-) <-> ADP + Diphosphate  (cytoplasm)
   Genes: WP_002892184.1 or WP_004180132.1 or HK60_RS21260

42. Deoxyuridine Kinase (ATP:Deoxyuridine) (DURIK1), EC 2.7.1.145, 2.7.1.21
   ATP + Deoxyuridine -> ADP + dUMP + H+  (cytoplasm)
   Genes: HK60_RS25490 or WP_002910100.1 or WP_002915158.1

43. Thymidylate Synthase (TMDS), EC 2.1.1.45
   dUMP + 5,10-Methylenetetrahydrofolate -> 7,8-Dihydrofolate + dTMP  (cytoplasm)
   Genes: 1284817.3.1538_20.peg

44. DTMP Kinase (DTMPK), EC 2.7.4.12, 2.7.4.13, 2.7.4.9
   ATP + dTMP -> ADP + dTDP  (cytoplasm)
   Genes: WP_002900674.1 or HK60_RS10530

45. adenylate kinase (dTTP) (ADK10)
   AMP + dTTP <-> ADP + dTDP  (cytoplasm)
   Genes: 1284817.3.1042_17.peg

46. Nucleoside-Diphosphate Kinase (ATP:dTDP) (NDPK4), EC 2.7.4.6
   ATP + dTDP <-> ADP + dTTP  (cytoplasm)
   Genes: HK60_RS02100 or WP_004144312.1

47. Deoxyuridine Phosphorylase (DURIPP), EC 2.4.2.1, 2.4.2.2, 2.4.2.3, 2.4.2.4
   Deoxyuridine + phosphate <-> 2-Deoxy-D-ribose 1-phosphate + uracil  (cytoplasm)
   Genes: HK60_RS19680 or WP_002887789.1

48. guanosine-5-triphosphate,3-diphosphate diphosphatase (GTPDPDP), EC 3.6.1.40
   Guanosine 3-diphosphate 5-triphosphate + H2O -> H+ + phosphate + Guanosine 3,5-bis(diphosphate)  (cytoplasm)
   Genes: HK60_RS04110 or WP_002883220.1

49. guanosine-3,5-bis(diphosphate) 3-diphosphatase (PPGPPDP), EC 3.1.7.2
   H2O + Guanosine 3,5-bis(diphosphate) -> GDP + Diphosphate  (cytoplasm)
   Genes: HK60_RS17055 or HK60_RS24080

50. GTP:GTP guanylyltransferase (GTPGT)
   2 GTP + H+ <-> Bis(5-guanosyl) tetraphosphate/GppppG + Diphosphate  (cytoplasm)
   Genes: WP_032408591.1

51. Inosine hydrolase (INSH), EC 3.2.2.8
   H2O + Inosine -> Hypoxanthine + D-ribose  (cytoplasm)
   Genes: HK60_RS13325 or HK60_RS15595 or WP_020324213.1

52. Nucleoside-Diphosphate Kinase (ATP:GDP) (NDPK1), EC 2.7.4.6
   ATP + GDP <-> ADP + GTP  (cytoplasm)
   Genes: HK60_RS02100 or WP_004144312.1

53. Nucleoside-Diphosphate Kinase (ATP:DIDP) (NDPK10), EC 2.7.4.6
   ATP + dIDP <-> ADP + dITP(4-)  (cytoplasm)
   Genes: WP_004144312.1

54. ATP:nucleoside-phosphate phosphotransferase (NPPH)
   ATP + Nucleoside phosphate <-> ADP + Nucleoside diphosphate  (cytoplasm)
   Genes: WP_002922664.1 or HK60_RS25325 or HK60_RS24090

55. 5-Nucleotidase (dAMP) (NTD6), EC 3.1.3.5, 3.1.3.89
   dAMP(2-) + H2O -> 2-deoxyadenosine + phosphate  (cytoplasm)
   Genes: HK60_RS18510 or HK60_RS21290

56. Deoxyadenosine Deaminase (DADA), EC 3.5.4.4
   2-deoxyadenosine + H2O + H+ -> Deoxyinosine + Ammonium  (cytoplasm)
   Genes: WP_004151209.1 or HK60_RS15835

57. 5-Nucleotidase (AMP) (NTD7), EC 3.1.3.5
   AMP + H2O -> Adenosine + phosphate  (cytoplasm)
   Genes: HK60_RS18510 or HK60_RS21290

58. Adenosine Kinase (ADNK1), EC 2.7.1.20, 2.7.1.74
   Adenosine + ATP -> ADP + AMP + H+  (cytoplasm)
   Genes: WP_002888649.1 or HK60_RS13680

59. 5-Nucleotidase (dGMP) (NTD8), EC 3.1.3.5, 3.1.3.89
   dGMP + H2O -> Deoxyguanosine + phosphate  (cytoplasm)
   Genes: HK60_RS18510 or HK60_RS21290

60. 3, 5-Cyclic-Nucleotide Phosphodiesterase (PDE4), EC 3.1.4.17, 3.1.4.35
   3,5-cyclic GMP(1-) + H2O -> GMP + H+  (cytoplasm)
   Genes: HK60_RS12800 or HK60_RS13275

61. Guanylate Kinase (GMP:ATP) (GK1), EC 2.7.4.8
   ATP + GMP <-> ADP + GDP  (cytoplasm)
   Genes: HK60_RS25325 or WP_002922664.1 or HK60_RS24090 or WP_002922664.1 or HK60_RS25325 or HK60_RS24090

62. guanylate kinase (GMPdATP) (GK2), EC 2.7.4.8
   dATP + GMP <-> dADP + GDP  (cytoplasm)
   Genes: HK60_RS25325 or WP_002922664.1 or HK60_RS24090

63. adenylate kinase (dATP) (ADK7)
   AMP + dATP <-> ADP + dADP  (cytoplasm)
   Genes: 1284817.3.1042_17.peg

64. Nucleoside-Diphosphate Kinase (ATP:dADP) (NDPK8), EC 2.7.4.6
   ATP + dADP <-> ADP + dATP  (cytoplasm)
   Genes: HK60_RS02100 or WP_004144312.1

65. ATP:AMP Phosphotransferase Ec:2.7.4.11 (r0345)
   ATP + dAMP(2-) <-> ADP + dADP  (cytoplasm)
   Genes: HK60_RS21260 or WP_004180132.1 or WP_002892184.1

66. GMP Reductase (GMPR), EC 1.7.1.7
   GMP + 2 H+ + NADPH -> IMP + NADP+ + Ammonium  (cytoplasm)
   Genes: 1284817.3.2609.peg

67. Adenylosuccinate Synthase (ADSS), EC 6.3.4.4
   L-aspartate + GTP + IMP -> N6-(1,2-Dicarboxyethyl)-AMP + GDP + 2 H+ + phosphate  (cytoplasm)
   Genes: 1284817.3.3796.peg

68. IMP Dehydrogenase (IMPD), EC 1.1.1.205
   H2O + IMP + NAD+ -> H+ + NADH + Xanthosine 5-phosphate  (cytoplasm)
   Genes: 1284817.3.2852_19.peg or 1284817.3.4969_19.peg

69. GMP Synthase (GMPS2), EC 6.3.5.2
   ATP + L-glutamine + H2O + Xanthosine 5-phosphate -> AMP + L-glutamate + GMP + 2 H+ + Diphosphate  (cytoplasm)
   Genes: 1284817.3.4970_17.peg

70. 5-Nucleotidase (GMP) (NTD9), EC 3.1.3.5
   GMP + H2O -> Guanosine + phosphate  (cytoplasm)
   Genes: HK60_RS21290 or HK60_RS18510

71. Guanosine ribohydrolase (GNNUC), EC 3.2.2.1
   Guanosine + H2O -> Guanine + D-ribose  (cytoplasm)
   Genes: HK60_RS15595 or HK60_RS13325

72. guanosine kinase (GSNK), EC 2.7.1.73
   ATP + Guanosine -> ADP + GMP + H+  (cytoplasm)
   Genes: HK60_RS21270

73. Guanosine Aminohydrolase (r1384), EC 3.5.4.15
   Guanosine + H2O + H+ <-> Ammonium + xanthosine  (cytoplasm)
   Genes: HK60_RS11470

74. Xanthosine hydrolase (XTSNH), EC 3.2.2.8
   H2O + xanthosine -> D-ribose + Xanthine  (cytoplasm)
   Genes: HK60_RS13325 or HK60_RS15595

75. 5-Nucleotidase (XMP) (NTD10), EC 3.1.3.5
   H2O + Xanthosine 5-phosphate -> phosphate + xanthosine  (cytoplasm)
   Genes: HK60_RS21290 or HK60_RS18510

76. Ribonucleoside-Diphosphate Reductase (ADP) (RNDR1), EC 1.17.4.1
   ADP + Reduced thioredoxin -> dADP + H2O + Oxidized thioredoxin  (cytoplasm)
   Genes: HK60_RS20520 or (HK60_RS08790 and HK60_RS08795 and HK60_RS08800) or HK60_RS20525

77. Ribonucleoside-Diphosphate Reductase (GDP) (RNDR2), EC 1.17.4.1
   GDP + Reduced thioredoxin -> dGDP + H2O + Oxidized thioredoxin  (cytoplasm)
   Genes: HK60_RS20520 or (HK60_RS08800 and HK60_RS08795 and HK60_RS08790) or HK60_RS20525

78. Ribonucleoside-Diphosphate Reductase (UDP) (RNDR4), EC 1.17.4.1
   Reduced thioredoxin + UDP -> dUDP + H2O + Oxidized thioredoxin  (cytoplasm)
   Genes: HK60_RS20520 or (HK60_RS08800 and HK60_RS08795 and HK60_RS08790) or HK60_RS20525

79. ribonucleoside-triphosphate reductase (ATP) (RNTR1), EC 1.17.4.2
   ATP + Reduced thioredoxin -> dATP + H2O + Oxidized thioredoxin  (cytoplasm)
   Genes: HK60_RS23005

80. ribonucleoside-triphosphate reductase (GTP) (RNTR2), EC 1.17.4.2
   GTP + Reduced thioredoxin -> dGTP + H2O + Oxidized thioredoxin  (cytoplasm)
   Genes: HK60_RS23005

81. Sulfate Adenylyltransferase (SADT), EC 2.7.7.4
   ATP + H+ + sulfate -> 5-adenylyl sulfate(2-) + Diphosphate  (cytoplasm)
   Genes: 1284817.3.1890_9.peg or 1284817.3.1891_10.peg

82. Adenylyl-Sulfate Kinase (ADSK), EC 2.7.1.25
   5-adenylyl sulfate(2-) + ATP -> ADP + H+ + Phosphoadenosine phosphosulfate  (cytoplasm)
   Genes: 1284817.3.1889.peg

83. Thymidine Kinase (ATP:Thymidine) (TMDK1), EC 2.7.1.145, 2.7.1.21
   ATP + Thymidine -> ADP + dTMP + H+  (cytoplasm)
   Genes: HK60_RS25490 or WP_002910100.1 or WP_002915158.1

84. UMP Kinase (UMPK), EC 2.7.4.14, 2.7.4.22, 2.7.4.4
   ATP + UMP <-> ADP + UDP  (cytoplasm)
   Genes: WP_002892184.1 or WP_004180132.1 or HK60_RS21260 or HK60_RS25325 or WP_002922664.1 or HK60_RS24090

85. ITPcytidine 5-phosphotransferase (CYTDK3), EC 2.7.4.14
   Cytidine + ITP(3-) -> CMP + H+ + IDP(3-)  (cytoplasm)
   Genes: WP_002898160.1 or HK60_RS08610 or HK60_RS01670 or WP_004181132.1

86. Nucleoside-Diphosphate Kinase (ATP:IDP) (NDPK9), EC 2.7.4.6
   ATP + IDP(3-) <-> ADP + ITP(3-)  (cytoplasm)
   Genes: HK60_RS02100 or WP_004144312.1

Genes: WP_020324902.1, HK60_RS07685, WP_020324369.1, HK60_RS11160, 1284817.3.1042_17.peg, WP_002892184.1, WP_004180132.1, HK60_RS21260, WP_002883383.1, HK60_RS12730, HK60_RS04235, WP_002888649.1, HK60_RS13680, HK60_RS12790, WP_004181557.1, 1284817.3.1889.peg, 1284817.3.3796.peg, WP_004148975.1, HK60_RS21360, HK60_RS13385, HK60_RS07680, HK60_RS13275, HK60_RS12800, HK60_RS18250, HK60_RS17065, HK60_RS15140, WP_004144895.1, HK60_RS11315, WP_002912442.1, HK60_RS01670, WP_004181132.1, WP_002898160.1, HK60_RS08610, WP_004151209.1, HK60_RS15835, HK60_RS11320, WP_004151145.1, HK60_RS24090, WP_002922664.1, HK60_RS25325, WP_002900674.1, HK60_RS10530, HK60_RS25490, WP_002910100.1, WP_002915158.1, HK60_RS19680, WP_002887789.1, 1284817.3.2609.peg, 1284817.3.4970_17.peg, HK60_RS15595, HK60_RS13325, HK60_RS21270, HK60_RS04110, WP_002883220.1, WP_032408591.1, 1284817.3.2852_19.peg, 1284817.3.4969_19.peg, WP_020324213.1, HK60_RS02100, WP_004144312.1, 1284817.3.4981_16.peg, HK60_RS21290, HK60_RS18510, WP_004145871.1, HK60_RS17055, HK60_RS24080, HK60_RS20520, HK60_RS08790, HK60_RS08795, HK60_RS08800, HK60_RS20525, HK60_RS23005, 1284817.3.1890_9.peg, 1284817.3.1891_10.peg, 1284817.3.1538_20.peg, HK60_RS11470